Transport [c, er] in Saccharomyces cerevisiae S288C
Subsystem of Model Exported from COBRA Toolbox (hongzhonglu/yeast_GEM_multi_omics_analysis), a genome-scale metabolic model of Saccharomyces cerevisiae S288C. It holds 27 reactions and 3 genes.

1. 1D-myo-inositol 1-phosphate transport (r_1562)
   1D-myo-inositol 1-phosphate (s_0127) <-> 1D-myo-inositol 1-phosphate (s_0126)  (cytoplasm)

2. ADP transport (r_1645)
   ADP (s_0394) <-> ADP (s_0395)  (cytoplasm)

3. ATP transport (r_1661)
   ATP (s_0434) <-> ATP (s_0435)  (cytoplasm)

4. CO2 transport (r_1691)
   CO2 (s_0456) <-> CO2 (s_0457)  (cytoplasm)

5. coenzyme A transport (r_1698)
   CoA (s_0529) <-> CoA (s_0530)  (cytoplasm)

6. dolichol phosphate transport (r_1748)
   dolichyl phosphate (s_0645) <-> dolichyl phosphate (s_0646)  (cytoplasm)

7. ergosta-5,6,22,24,(28)-tetraen-3beta-ol transport (r_1754)
   ergosta-5,7,22,24(28)-tetraen-3beta-ol (s_0662) <-> ergosta-5,7,22,24(28)-tetraen-3beta-ol (s_0663)  (cytoplasm)

8. ergosterol transport (r_1758)
   ergosterol (s_0667) <-> ergosterol (s_0666)  (cytoplasm)

9. H+ diffusion (r_1825)
   H+ (s_0794) <-> H+ (s_0795)  (cytoplasm)

10. hexacosanoyl-CoA transport (r_1833)
   hexacosanoyl-CoA (s_0816) <-> hexacosanoyl-CoA (s_0817)  (cytoplasm)

11. mannan transport (r_1932)
   mannan (s_1107) <-> mannan (s_1108)  (cytoplasm)

12. NADP(+) transport (r_1963)
   NADP(+) (s_1207) <-> NADP(+) (s_1208)  (cytoplasm)

13. NADPH transport (r_1964)
   NADPH (s_1212) <-> NADPH (s_1213)  (cytoplasm)

14. O2 transport (r_1977)
   oxygen (s_1275) <-> oxygen (s_1276)  (cytoplasm)

15. palmitoyl-CoA transport (r_1995)
   palmitoyl-CoA (s_1302) <-> palmitoyl-CoA (s_1303)  (cytoplasm)

16. squalene transport (r_2053)
   squalene (s_1447) <-> squalene (s_1448)  (cytoplasm)

17. squalene-2,3-epoxide transport (r_2054)
   (S)-2,3-epoxysqualene (s_0038) <-> (S)-2,3-epoxysqualene (s_0037)  (cytoplasm)

18. tetracosanoyl-CoA transport (r_2063)
   tetracosanoyl-CoA (s_1479) <-> tetracosanoyl-CoA (s_1480)  (cytoplasm)

19. water diffusion (r_2094)
   H2O (s_0803) <-> H2O (s_0804)  (cytoplasm)
   Genes: AQY2 or AQY1

20. long-chain base transport (r_4055)
   long-chain base backbone (s_3726) -> long-chain base backbone (s_3727)  (cytoplasm)
   Note: pseudo-reaction part of the SLIMEr formalism (PR #112); units in mg/gDWh

21. long-chain base phosphate transport (r_4056)
   long-chain base phosphate backbone (s_3728) -> long-chain base phosphate backbone (s_3729)  (cytoplasm)
   Note: pseudo-reaction part of the SLIMEr formalism (PR #112); units in mg/gDWh

22. Zinc transporter YKE4 (r_4194)
   Zn(2+) (s_3822) <-> Zn(2+) (s_3823)  (cytoplasm)
   Genes: YKE4
   Note: added after new annotation (PR #142)

23. acetate transport (r_4602)
   acetate (s_0362) <-> acetate (s_0363)  (cytoplasm)

24. O-phosphoethanolamine transport (r_4606)
   H+ (s_0794) + O-phosphoethanolamine (s_1239) <-> H+ (s_0795) + O-phosphoethanolamine (s_1240)  (cytoplasm)

25. UMP transport (r_4616)
   UMP (s_1545) <-> UMP (s_3781)  (cytoplasm)

26. glutathione transport (r_4618)
   glutathione (s_0750) <-> glutathione (s_3831)  (cytoplasm)

27. UDP-D-glucose transport (r_4627)
   UDP-D-glucose (s_1543) <-> UDP-D-glucose (s_4015)  (cytoplasm)

Genes: AQY2, AQY1, YKE4